Nitrogen metabolism in Propionibacterium acnes (strain KPA171202 / DSM 16379)
Subsystem of Path2Models BMID000000141310, a genome-scale metabolic model of Propionibacterium acnes (strain KPA171202 / DSM 16379). It holds 18 reactions and 25 genes.
The model assigns no subsystems; reactions are grouped by the KEGG pathway of their KEGG reaction, so a group may be only a fragment of its pathway. Arrows are two-way because the pipeline did not curate directions.

1. L-Glutamate:ammonia ligase (ADP-forming) (MNXR32767_i), EC 6.3.1.2
   H(+) + L-glutamine zwitterion + ADP + phosphate <-> NH4(+) + ATP + L-glutamate  (intracellular)
   Genes: PPA0664 or PPA0671 or MetaCyc_GHO9_673_MONOMER or MetaCyc_GHO9_680_MONOMER

2. L-Glutamate:NADP+ oxidoreductase (transaminating) (MNXR31609_i), EC 1.4.1.13
   H(+) + 2-oxoglutarate + L-glutamine zwitterion + NADPH <-> NADP(+) + 2 L-glutamate  (intracellular)
   Genes: PPA1134 or PPA1135 or PPA1329 or PPA1513 or MetaCyc_GHO9_161_MONOMER or MetaCyc_GHO9_1147_MONOMER

3. L-glutamate:NAD+ oxidoreductase (transaminating) (MNXR31608_i), EC 1.4.1.14
   H(+) + NADH(2-) + 2-oxoglutarate + L-glutamine zwitterion <-> NAD(+) + 2 L-glutamate  (intracellular)
   Genes: PPA1134 or PPA1135 or PPA1329 or PPA1513 or MetaCyc_GHO9_1146_MONOMER

4. L-glutamate:NAD+ oxidoreductase (deaminating) (MNXR32818_i), EC 1.4.1.2, 1.4.1.3, 1.4.1.4
   H2O + NAD(+) + L-glutamate <-> H(+) + NADH(2-) + NH4(+) + 2-oxoglutarate  (intracellular)
   Genes: PPA1329 or PPA1513 or PPA1134 or PPA1135 or MetaCyc_GHO9_1345_MONOMER

5. L-Glutamate:NADP+ oxidoreductase (deaminating) (MNXR33333_i), EC 1.4.1.13, 1.4.1.2, 1.4.1.3, 1.4.1.4
   H2O + NADP(+) + L-glutamate <-> H(+) + NH4(+) + 2-oxoglutarate + NADPH  (intracellular)
   Genes: PPA1513 or PPA1134 or PPA1135 or PPA1329 or MetaCyc_GHO9_161_MONOMER or MetaCyc_GHO9_1147_MONOMER or MetaCyc_GHO9_1535_MONOMER

6. Carbon-dioxide:ammonia ligase (ADP-forming,carbamate-phosphorylating) (MNXR6370_i), EC 6.3.4.16
   3 H(+) + carbamoyl phosphate(2-) + 2 ADP + phosphate <-> CO(2) + NH4(+) + H2O + 2 ATP  (intracellular)
   Genes: PPA0585

7. R09809 (MNXR19023_i), EC 1.7.1.14
   H2O + dinitrogen oxide <-> NH4(+) + nitric oxide  (intracellular)
   Genes: PPA1975

8. nitric-oxide:ferricytochrome-c oxidoreductase (MNXR14661_i), EC 1.7.2.1
   H2O + nitric oxide + ferricytochrome c <-> H(+) + nitrite + ferrocytochrome c  (intracellular)
   Genes: PPA0092

9. nitrous-oxide:ferricytochrome-c oxidoreductase (MNXR14561_i), EC 1.7.2.5
   H2O + 2 ferricytochrome c + dinitrogen oxide <-> 2 H(+) + 2 nitric oxide + 2 ferrocytochrome c  (intracellular)
   Genes: PPA1975

10. nitric-oxide:oxidized azurin oxidoreductase (MNXR59187_i), EC 1.7.2.1
   H2O + nitric oxide + an oxidized azurin <-> H(+) + nitrite + a reduced azurin  (intracellular)
   Genes: PPA0092

11. nitrite:acceptor oxidoreductase (MNXR56726_i), EC 1.7.99.4
   nitrite + H2O + an oxidized electron acceptor <-> nitrate + AH2  (intracellular)
   Genes: PPA0507 or PPA0508 or PPA0509 or PPA0510 or MetaCyc_GHO9_508_MONOMER or MetaCyc_GHO9_509_MONOMER or MetaCyc_GHO9_510_MONOMER or MetaCyc_GHO9_511_MONOMER

12. nitrite:ferredoxin oxidoreductase (MNXR7602_i), EC 1.7.7.2
   nitrite + 2 oxidized ferredoxin + H2O <-> 2 reduced ferredoxin + nitrate  (intracellular)
   Genes: PPA0507 or PPA0508 or PPA0509 or PPA0510

13. nitrite:NAD+ oxidoreductase (MNXR10236_i), EC 1.17.3.2, 1.7.1.1, 1.7.1.2
   H(+) + NADH(2-) + nitrate <-> nitrite + H2O + NAD(+)  (intracellular)
   Genes: PPA0507 or PPA0508 or PPA0509 or PPA0510

14. nitrous-oxide:NAD+ oxidoreductase (MNXR3817_i), EC 1.7.1.14, 1.7.2.5, 1.7.99.7
   H2O + dinitrogen oxide + NAD(+) <-> H(+) + NADH(2-) + 2 nitric oxide  (intracellular)
   Genes: PPA1975

15. nitrous-oxide:NADP+ oxidoreductase (MNXR9366_i), EC 1.7.1.14, 1.7.2.5
   H2O + NADP(+) + dinitrogen oxide <-> H(+) + 2 nitric oxide + NADPH  (intracellular)
   Genes: PPA1975 or MetaCyc_GHO9_1989_MONOMER

16. R09808 (MNXR19022_i), EC 1.7.1.14
   dinitrogen oxide + dinitrogen <-> hydrogen azide + nitric oxide  (intracellular)
   Genes: PPA1975

17. nitrite:NADP+ oxidoreductase (MNXR6576_i), EC 1.7.1.1, 1.7.1.2, 1.7.1.3
   H(+) + nitrate + NADPH <-> nitrite + H2O + NADP(+)  (intracellular)
   Genes: PPA0507 or PPA0508 or PPA0509 or PPA0510

18. ATP:carbamate phosphotransferase (MNXR5992_i), EC 2.7.2.2, 6.3.4.16
   ATP + carbamate <-> carbamoyl phosphate(2-) + ADP  (intracellular)
   Genes: PPA0585

Genes: PPA1134, PPA1135, PPA1329, PPA1513, MetaCyc_GHO9_161_MONOMER, MetaCyc_GHO9_1147_MONOMER, MetaCyc_GHO9_1146_MONOMER, MetaCyc_GHO9_1345_MONOMER, MetaCyc_GHO9_1535_MONOMER, PPA0664, PPA0671, MetaCyc_GHO9_673_MONOMER, MetaCyc_GHO9_680_MONOMER, PPA0507, PPA0508, PPA0509, PPA0510, MetaCyc_GHO9_508_MONOMER, MetaCyc_GHO9_509_MONOMER, MetaCyc_GHO9_510_MONOMER, MetaCyc_GHO9_511_MONOMER, PPA0092, PPA0585, PPA1975, MetaCyc_GHO9_1989_MONOMER